Glycolysis / Gluconeogenesis in Azoarcus sp. (strain BH72)
Subsystem of Path2Models BMID000000140289, a genome-scale metabolic model of Azoarcus sp. (strain BH72). It holds 41 reactions and 83 genes.
The model assigns no subsystems; reactions are grouped by the KEGG pathway of their KEGG reaction, so a group may be only a fragment of its pathway. Arrows are two-way because the pipeline did not curate directions.

- D-fructofuranose 1,6-bisphosphate(4-) ⇌ D-glyceraldehyde 3-phosphate + glycerone phosphate in the intracellular. D-fructose-1,6-bisphosphate D-glyceraldehyde-3-phosphate-lyase (glycerone-phosphate-forming) (EC 4.1.2.13), encoded by azo2843 or MetaCyc_GCO7_3088_MONOMER.
- H(+) + NADH(2-) + 3-phosphonato-D-glyceroyl phosphate(4-) ⇌ D-glyceraldehyde 3-phosphate + NAD(+) + phosphate in the intracellular. D-glyceraldehyde-3-phosphate:NAD+ oxidoreductase (phosphorylating) (EC 1.2.1.12, 1.2.1.13, 1.2.1.59), encoded by azo2837 or MetaCyc_GCO7_3082_MONOMER.
- glycerone phosphate ⇌ D-glyceraldehyde 3-phosphate in the intracellular. D-glyceraldehyde-3-phosphate aldose-ketose-isomerase (EC 5.3.1.1), encoded by azo1394 or MetaCyc_GCO7_1640_MONOMER.
- 2 H(+) + 3-phospho-D-glycerate + 2 reduced ferredoxin ⇌ 2 oxidized ferredoxin + H2O + D-glyceraldehyde 3-phosphate in the intracellular. D-glyceraldehyde-3-phosphate:ferredoxin oxidoreductase (EC 1.2.7.5, 1.2.7.6), encoded by azo2930.
- H(+) + 3-phosphonato-D-glyceroyl phosphate(4-) + NADPH ⇌ NADP(+) + D-glyceraldehyde 3-phosphate + phosphate in the intracellular. D-glyceraldehyde-3-phosphate:NADP+ oxidoreductase (phosphorylating) (EC 1.2.1.13, 1.2.1.59), encoded by azo2837.
- H2O + NADP(+) + D-glyceraldehyde 3-phosphate ⇌ 2 H(+) + 3-phospho-D-glycerate + NADPH in the intracellular. D-glyceraldehyde 3-phosphate:NADP+ oxidoreductase (EC 1.2.1.9), encoded by azo2930.
- 3-phospho-D-glycerate ⇌ 2-phospho-D-glycerate in the intracellular. 2-Phospho-D-glycerate 2,3-phosphomutase (EC 5.4.2.1, 5.4.2.4), encoded by azo2798 or azo2808 or MetaCyc_GCO7_3043_MONOMER or MetaCyc_GCO7_3053_MONOMER.
- H2O + phosphoenolpyruvate ⇌ 2-phospho-D-glycerate in the intracellular. 2-phospho-D-glycerate hydro-lyase (phosphoenolpyruvate-forming) (EC 4.2.1.11), encoded by azo2144 or MetaCyc_GCO7_2390_MONOMER.
- 3-phosphonato-D-glyceroyl phosphate(4-) + ADP ⇌ 3-phospho-D-glycerate + ATP in the intracellular. ATP:3-phospho-D-glycerate 1-phosphotransferase (EC 2.7.2.3), encoded by azo2839 or MetaCyc_GCO7_3084_MONOMER.
- H2O + NADP(+) + acetaldehyde ⇌ 2 H(+) + acetate + NADPH in the intracellular. Acetaldehyde:NADP+ oxidoreductase (EC 1.2.1.3, 1.2.1.4, 1.2.1.5), encoded by azo0215 or azo2119 or azo2852 or azo2939 or MetaCyc_GCO7_2102_MONOMER or MetaCyc_GCO7_2219_MONOMER or MetaCyc_GCO7_2678_MONOMER.
- H2O + acetaldehyde + NAD(+) ⇌ 2 H(+) + NADH(2-) + acetate in the intracellular. Acetaldehyde:NAD+ oxidoreductase (EC 1.17.1.4, 1.2.1.18, 1.2.1.19, 1.2.1.21, 1.2.1.22, 1.2.1.24, 1.2.1.28, 1.2.1.3, 1.2.1.31, 1.2.1.32, 1.2.1.36, 1.2.1.39, 1.2.1.41, 1.2.1.46, 1.2.1.47, 1.2.1.48, 1.2.1.5, 1.2.1.69, 1.2.1.8, 1.5.1.12), encoded by azo0215 or azo2119 or azo2852 or azo2939 or MetaCyc_GCO7_2102_MONOMER or MetaCyc_GCO7_2219_MONOMER or MetaCyc_GCO7_2678_MONOMER or MetaCyc_GCO7_461_MONOMER or MetaCyc_GCO7_3097_MONOMER or MetaCyc_GCO7_3184_MONOMER or MetaCyc_GCO7_3299_MONOMER.
- diphosphate(3-) + AMP + acetyl-CoA(4-) ⇌ CoA + acetate + ATP in the intracellular. Acetate:CoA ligase (AMP-forming) (EC 6.2.1.1), encoded by azo2414 or MetaCyc_GCO7_2242_MONOMER or MetaCyc_GCO7_2395_MONOMER or MetaCyc_GCO7_2660_MONOMER or MetaCyc_GCO7_3692_MONOMER.
- CoA + acetate + ATP ⇌ acetyl-CoA(4-) + ADP + phosphate in the intracellular. Acetate:CoA ligase (ADP-forming) (EC 6.2.1.13), encoded by azo2414.
- dihydrolipoylprotein + acetyl-CoA(4-) ⇌ CoA + [Dihydrolipoyllysine-residue acetyltransferase] S-acetyldihydrolipoyllysine in the intracellular. acetyl-CoA:enzyme N6-(dihydrolipoyl)lysine S-acetyltransferase (EC 2.3.1.12), encoded by azo1372 or azo1371 or azo1373 or azo1539 or azo1540 or azo1557 or azo3867 or azo3868.
- H(+) + [Dihydrolipoyllysine-residue acetyltransferase] S-acetyldihydrolipoyllysine + Thiamine diphosphate ⇌ 2-Hydroxyethyl-ThPP + Enzyme N6-(lipoyl)lysine in the intracellular. R03270 (EC 1.2.4.1), encoded by azo1373 or azo1539 or azo1540 or azo3867 or azo3868 or azo1371 or azo1372 or azo1557.
- H(+) + H(+) + pyruvate + Thiamine diphosphate ⇌ CO(2) + 2-Hydroxyethyl-ThPP in the intracellular. pyruvate:thiamin diphosphate acetaldehydetransferase (decarboxylating) (EC 1.2.4.1, 2.2.1.6, 4.1.1.1), encoded by azo1373 or azo1539 or azo1540 or azo3867 or azo3868 or azo1034 or azo1035 or azo2474 or azo3154 or azo3155 or azo1371 or azo1372 or azo1557.
- H(+) + oxaloacetate + GTP ⇌ CO(2) + GDP(2-) + phosphoenolpyruvate in the intracellular. GTP:oxaloacetate carboxy-lyase (adding GTP;phosphoenolpyruvate-forming) (EC 4.1.1.32), encoded by azo0820 or azo0992 or MetaCyc_GCO7_1066_MONOMER.
- H(+) + CO(2) + phosphoenolpyruvate + IDP ⇌ ITP(3-) + oxaloacetate in the intracellular. ITP:oxaloacetate carboxy-lyase (adding ITP; phosphoenolpyruvate-forming) (EC 4.1.1.32, 4.1.1.49), encoded by azo0820 or azo0992.
- CO(2) + ADP + phosphoenolpyruvate ⇌ ATP + oxaloacetate in the intracellular. ATP:oxaloacetate carboxy-lyase (transphosphorylating;phosphoenolpyruvate-forming) (EC 4.1.1.49), encoded by azo0820 or azo0992.
- H(+) + CO(2) + reduced ferredoxin + acetyl-CoA(4-) ⇌ CoA + oxidized ferredoxin + pyruvate in the intracellular. pyruvate:ferredoxin 2-oxidoreductase (CoA-acetylating) (EC 1.2.7.-, 1.2.7.1), encoded by azo1371 or azo1372 or azo1373 or azo1539 or azo1540 or azo1557 or azo3867 or azo3868.
- pyruvate + ATP ⇌ H(+) + ADP + phosphoenolpyruvate in the intracellular. ATP:pyruvate 2-O-phosphotransferase (EC 2.7.1.40), encoded by azo2842 or azo0923 or azo2167 or azo2486 or MetaCyc_GCO7_3087_MONOMER.
- H(+) + NADH(2-) + pyruvate ⇌ (S)-lactate + NAD(+) in the intracellular. (S)-Lactate:NAD+ oxidoreductase (EC 1.1.1.27), encoded by azo1016.
- H(+) + NADH(2-) + acetaldehyde ⇌ ethanol + NAD(+) in the intracellular. ethanol:NAD+ oxidoreductase (EC 1.1.1.1, 1.1.1.6, 1.1.1.71, 1.1.1.78), encoded by azo0111 or azo1971 or azo2700 or azo3181 or azo3317 or azo3623 or azo2844 or azo2972 or azo2975 or azo3022 or MetaCyc_GCO7_358_MONOMER or MetaCyc_GCO7_2217_MONOMER or MetaCyc_GCO7_2945_MONOMER or MetaCyc_GCO7_3426_MONOMER or MetaCyc_GCO7_3562_MONOMER.
- 2 H(+) + 2 ferrocytochrome c + acetaldehyde ⇌ 2 ferricytochrome c + ethanol in the intracellular. ethanol:cytochrome c oxidoreductase (EC 1.1.2.8), encoded by azo2844 or azo2972 or azo2975 or azo3022 or azo0111 or azo1971 or azo2700 or azo3181 or azo3317 or azo3623.
- H(+) + NADPH + acetaldehyde ⇌ ethanol + NADP(+) in the intracellular. Ethanol:NADP+ oxidoreductase (EC 1.1.1.1, 1.1.1.184, 1.1.1.191, 1.1.1.2, 1.1.1.21, 1.1.1.215, 1.1.1.263, 1.1.1.265, 1.1.1.283, 1.1.1.71, 1.1.1.72, 1.1.1.79, 1.1.1.91), encoded by azo0111 or azo1971 or azo2700 or azo2844 or azo2972 or azo2975 or azo3022 or azo3181 or azo3317 or azo3623.
- 2 H(+) + 2 a reduced cytochrome cL + acetaldehyde ⇌ ethanol + 2 Cytochrome cL in the intracellular. ethanol:cytochrome c oxidoreductase (EC 1.1.2.7), encoded by azo0111 or azo1971 or azo2700 or azo2844 or azo2972 or azo2975 or azo3022 or azo3181 or azo3317 or azo3623.
- H(+) + NADH(2-) + Enzyme N6-(lipoyl)lysine ⇌ dihydrolipoylprotein + NAD(+) in the intracellular. enzyme N6-(dihydrolipoyl)lysine:NAD+ oxidoreductase (EC 1.8.1.4), encoded by azo1371 or azo1557 or azo1555 or azo1556 or azo1372 or azo1373 or azo1539 or azo1540 or azo3867 or azo3868.
- H(+) + D-fructofuranose 1,6-bisphosphate(4-) + ADP ⇌ ATP + beta-D-fructofuranose 6-phosphate(2-) in the intracellular. ATP:D-fructose-6-phosphate 1-phosphotransferase (EC 2.7.1.11), encoded by azo1474 or azo0968 or MetaCyc_GCO7_1720_MONOMER.
- H2O + D-fructofuranose 1,6-bisphosphate(4-) ⇌ beta-D-fructofuranose 6-phosphate(2-) + phosphate in the intracellular. D-Fructose-1,6-bisphosphate 1-phosphohydrolase (EC 3.1.3.11), encoded by azo0968 or azo1474 or MetaCyc_GCO7_1214_MONOMER.
- beta-D-fructofuranose 6-phosphate(2-) ⇌ alpha-D-glucose 6-phosphate(2-) in the intracellular. alpha-D-Glucose 6-phosphate ketol-isomerase (EC 5.3.1.9), encoded by azo1519 or MetaCyc_GCO7_1765_MONOMER.
- alpha-D-glucose 6-phosphate(2-) ⇌ alpha-D-glucose 1-phosphate(2-) in the intracellular. alpha-D-Glucose 1-phosphate 1,6-phosphomutase (EC 5.4.2.10, 5.4.2.2, 5.4.2.5, 5.4.2.6, 5.4.2.8), encoded by azo2778 or MetaCyc_GCO7_3023_MONOMER.
- alpha-D-glucose 6-phosphate(2-) ⇌ beta-D-glucose 6-phosphate(2-) in the intracellular. alpha-D-Glucose 6-phosphate ketol-isomerase (EC 5.1.3.15, 5.3.1.9), encoded by azo1519 or azo1660.
- beta-D-fructofuranose 6-phosphate(2-) ⇌ beta-D-glucose 6-phosphate(2-) in the intracellular. D-glucose-6-phosphate aldose-ketose-isomerase (EC 5.3.1.9), encoded by azo1519 or MetaCyc_GCO7_1765_MONOMER.
- H(+) + beta-D-glucose 6-phosphate(2-) + ADP ⇌ beta-D-glucose + ATP in the intracellular. ATP:beta-D-glucose 6-phosphotransferase (EC 2.7.1.1, 2.7.1.2), encoded by azo1800 or azo2313 or MetaCyc_GCO7_2046_MONOMER or MetaCyc_GCO7_2559_MONOMER.
- beta-D-glucose + an oligophosphate ⇌ an oligophosphate + beta-D-glucose 6-phosphate(2-) in the intracellular. Polyphosphate:D-glucose 6-phosphotransferase (EC 2.7.1.63), encoded by azo1800 or azo2313.
- an oligophosphate + alpha-D-glucose ⇌ an oligophosphate + alpha-D-glucose 6-phosphate(2-) in the intracellular. Polyphosphate:D-glucose 6-phosphotransferase (EC 2.7.1.63), encoded by azo1800 or azo2313.
- H(+) + alpha-D-glucose 6-phosphate(2-) + ADP ⇌ ATP + alpha-D-glucose in the intracellular. ATP:alpha-D-glucose 6-phosphotransferase (EC 2.7.1.1, 2.7.1.2), encoded by azo1800 or azo2313.
- H2O + alpha-D-glucose 6-phosphate(2-) ⇌ phosphate + alpha-D-glucose in the intracellular. alpha-D-Glucose 6-phosphate phosphohydrolase (EC 3.1.3.9), encoded by azo1800 or azo2313.
- H(+) + AMP + alpha-D-glucose 6-phosphate(2-) ⇌ ADP + alpha-D-glucose in the intracellular. ADP:D-glucose 6-phosphotransferase (EC 2.7.1.147), encoded by azo1800 or azo2313.
- H(+) + AMP + beta-D-glucose 6-phosphate(2-) ⇌ beta-D-glucose + ADP in the intracellular. ADP:D-glucose 6-phosphotransferase (EC 2.7.1.147), encoded by azo1800 or azo2313.
- H(+) + AMP + D-fructofuranose 1,6-bisphosphate(4-) ⇌ ADP + beta-D-fructofuranose 6-phosphate(2-) in the intracellular. ADP:D-fructose-6-phosphate 1-phosphotransferase (EC 2.7.1.146), encoded by azo0968 or azo1474.

Genes: azo2843, MetaCyc_GCO7_3088_MONOMER, azo0215, azo2119, azo2852, azo2939, MetaCyc_GCO7_2102_MONOMER, MetaCyc_GCO7_2219_MONOMER, MetaCyc_GCO7_2678_MONOMER, MetaCyc_GCO7_461_MONOMER, MetaCyc_GCO7_3097_MONOMER, MetaCyc_GCO7_3184_MONOMER, MetaCyc_GCO7_3299_MONOMER, azo0111, azo1971, azo2700, azo3181, azo3317, azo3623, azo2844, azo2972, azo2975, azo3022, MetaCyc_GCO7_358_MONOMER, MetaCyc_GCO7_2217_MONOMER, MetaCyc_GCO7_2945_MONOMER, MetaCyc_GCO7_3426_MONOMER, MetaCyc_GCO7_3562_MONOMER, azo1373, azo1539, azo1540, azo3867, azo3868, azo1034, azo1035, azo2474, azo3154, azo3155, azo1371, azo1372, azo1557, azo2842, azo0923, azo2167, azo2486, MetaCyc_GCO7_3087_MONOMER, azo2144, MetaCyc_GCO7_2390_MONOMER, azo2798, azo2808, MetaCyc_GCO7_3043_MONOMER, MetaCyc_GCO7_3053_MONOMER, azo2837, MetaCyc_GCO7_3082_MONOMER, azo1394, MetaCyc_GCO7_1640_MONOMER, azo1474, azo0968, MetaCyc_GCO7_1720_MONOMER, MetaCyc_GCO7_1214_MONOMER, azo1519, MetaCyc_GCO7_1765_MONOMER, azo2778, MetaCyc_GCO7_3023_MONOMER, azo1800, azo2313, MetaCyc_GCO7_2046_MONOMER, MetaCyc_GCO7_2559_MONOMER, azo1660, azo1555, azo1556, azo2839, MetaCyc_GCO7_3084_MONOMER, azo0820, azo0992, MetaCyc_GCO7_1066_MONOMER, azo2930, azo2414, MetaCyc_GCO7_2242_MONOMER, MetaCyc_GCO7_2395_MONOMER, MetaCyc_GCO7_2660_MONOMER, MetaCyc_GCO7_3692_MONOMER, azo1016